One subsystem of blankName (saracardoso/Metabolic_Models), a genome-scale metabolic model of Homo sapiens: 61 reactions and 39 genes.

reaction | equation | compartment | EC | gene rule | PMID
MAR01305 | arachidonate + 2 O2 -> prostaglandin G2 | endoplasmic reticulum | 1.14.99.1 | PTGS2 or PTGS1 | 4521806, 4776443 Closed in the default model.
MAR01307 | 2 H+ + prostaglandin G2 -> H2O + prostaglandin H2 | endoplasmic reticulum | 1.14.99.1 | PTGS2 or PTGS1 | 4514999 Closed in the default model.
MAR01308 | prostaglandin H2 -> prostaglandin I2 | endoplasmic reticulum | 5.3.99.4 | PTGIS | 15115769 Closed in the default model.
MAR01313 | prostaglandin H2 -> thromboxane A2 | endoplasmic reticulum | 5.3.99.5 | TBXAS1 | 7925341, 11465543
MAR01315 | H2O + thromboxane A2 <-> thromboxane B2 | endoplasmic reticulum | - | - | -
MAR01310 | 6-oxo-prostaglandin F1alpha -> H2O + prostaglandin I2 | endoplasmic reticulum | - | - | 10534257 Closed in the default model.
NAD Dependent 11-Hydroxythromboxane B2 Dehydrogenase | 11-dehydro-thromboxane B2 + H+ + NADH <-> NAD+ + thromboxane B2 | cytosol | - | - | -
MAR01319 | 6-oxo-prostaglandin E1 + H+ + NADH <-> 6-oxo-prostaglandin F1alpha + NAD+ | cytosol | - | - | -
MAR01318 | 6-oxo-prostaglandin F1alpha -> H2O + prostaglandin I2 | cytosol | - | - | - Closed in the default model.
MAR01320 | 6-oxo-prostaglandin F1alpha + 2 H+ + 2 NADH <-> H2O + 2 NAD+ + prostaglandin F1alpha | cytosol | - | - | -
MAR01321 | H2O + prostaglandin A2 -> prostaglandin E2 | cytosol | 4.2.1.- | RPP14 or SCARF2 | 10200320, 234423 Closed in the default model.
MAR01324 | H2O + prostaglandin B2 <-> prostaglandin E2 | cytosol | - | - | 11447235
MAR01341 | H2O + prostaglandin-PGE2-glyceryl ester <-> glycerol + H+ + prostaglandin E2 | cytosol | 3.1.-.- | - | 11447235
MAR01342 | H2O + prostaglandin-PGE2-1-glyceryl ester <-> glycerol + H+ + prostaglandin E2 | cytosol | 3.1.-.- | - | 11447235
MAR01343 | H2O + prostaglandin-PGE2-3-glyceryl ester <-> glycerol + H+ + prostaglandin E2 | cytosol | 3.1.-.- | - | 11447235
MAR01347 | 2-arachidonoylglycerol + H2O <-> arachidonate + glycerol + H+ | cytosol | 3.5.1.99 | FAAH | 12023533, 11585048
MAR01346 | arachidonate + ethanolamine -> anandamide + H2O | cytosol | 3.5.1.99 | FAAH | 11585048, 12023533, 12060782, 11585048
MAR01364 | arachidonate + O2- -> 12-peroxy-(5Z,8Z,10E,14Z)-eicosatetraenoate + H+ | cytosol | - | - | 2123555 Closed in the default model.
MAR01365 | 12-peroxy-(5Z,8Z,10E,14Z)-eicosatetraenoate + ascorbate + O2 -> 11,15-cyclo-12,14-cycloperoxy-8-hydroperoxy-(5Z,9E)-eicosadienoate + monodehydroascorbate | cytosol | - | - | 2123555
MAR01366 | 11,15-cyclo-12,14-cycloperoxy-8-hydroperoxy-(5Z,9E)-eicosadienoate + 4 H+ <-> 11,15-cyclo-8,12,14-trihydroxy-(5Z,9E)-eicosadienoic acid + H2O | cytosol | - | - | 2123555
MAR01322 | prostaglandin A2 -> prostaglandin C2 | cytosol | 5.3.-.- | - | 234423 Closed in the default model.
MAR01323 | prostaglandin B2 -> prostaglandin C2 | cytosol | 5.3.3.9 | - | 234423 Closed in the default model.
MAR01328 | 15-keto-prostaglandin F2alpha + H+ + NADH <-> NAD+ + prostaglandin F2alpha | cytosol | - | - | -
MAR01325 | NAD+ + prostaglandin F2alpha -> H+ + NADH + prostaglandin H2 | cytosol | 1.1.1.188 | AKR1C3 | -
MAR01312 | prostaglandin H2 -> prostaglandin E2 | cytosol | 5.3.99.3 | PTGES3 or PTGES2 or PTGES | 10922363 Closed in the default model.
MAR01330 | prostaglandin H2 -> prostaglandin D2 | cytosol | 5.3.99.2 | PTGDS or HPGDS | -
MAR01329 | H+ + NADPH + prostaglandin D2 <-> NADP+ + prostaglandin F2alpha | cytosol | 1.1.1.188 | AKR1C3 | -
MAR01326 | NADP+ + prostaglandin F2alpha -> H+ + NADPH + prostaglandin H2 | cytosol | 1.1.1.188 | AKR1C3 | 12543809, 7948008
MAR01339 | 12(S)-HHT + H+ + malonic-dialdehyde <-> prostaglandin H2 | cytosol | 5.3.99.5 | TBXAS1 | 6812567, 6440597, 11097184, 6440597
MAR01327 | NADP+ + prostaglandin F2alpha -> H+ + NADPH + prostaglandin E2 | cytosol | 1.1.1.184, 1.1.1.189 | DHRS4 or CBR1 or CBR3 or AKR1C3 | - Closed in the default model.
MAR01336 | 15-dehydro-prostaglandin D2 + H+ + NADPH <-> NADP+ + prostaglandin D2 | cytosol | - | - | -
MAR01338 | 15-deoxy-delta-12,14-PGD2 + H2O <-> prostaglandin D2 | cytosol | - | - | -
MAR01383 | 9-deoxy-delta12-PGD2 + H2O <-> 2 H+ + prostaglandin D2 | cytosol | - | - | 9755286
MAR01333 | H2O + prostaglandin J2 <-> prostaglandin D2 | endoplasmic reticulum | - | - | 9755286, 10200320, 10200320, 11786541, 8521498, 8521498, 11786541
MAR01334 | 15-deoxy-PGD2 + H2O -> prostaglandin D2 | cytosol | - | - | 8521498, 11786541 Closed in the default model.
MAR01335 | delta-12-prostaglandin J2 + H2O -> prostaglandin D2 | endoplasmic reticulum | - | - | 9755286 Closed in the default model.
MAR01337 | 13,14-dihydro-15-keto-PGD2 <-> 15-dehydro-prostaglandin D2 + 2 H+ | cytosol | - | - | -
MAR01344 | 15-oxo-prostaglandin E2-glyceryl ester + H+ + NADPH <-> NADP+ + prostaglandin-PGE2-glyceryl ester | cytosol | 1.1.1.141 | HPGD | -
MAR01345 | H2O + prostaglandin-PGB2-glyceryl ester <-> prostaglandin-PGE2-glyceryl ester | cytosol | - | - | 11447235
MAR01350 | 2-arachidonoylglycerol + O2 -> 12-hydroperoxyeicosatetraenoate-glyceryl-ester | cytosol | 1.14.99.1 | PTGS2 or PTGS1 | 12244105
MAR01370 | GSH + prostaglandin A2 <-> S-(PGA2)-glutathione | cytosol | 2.5.1.18 | MGST1 or GSTO2 or GSTP1 or MGST2 or GSTT2 or GSTZ1 or GSTT2B or GSTM1 or GSTM5 or GSTM3 or MGST3 or PTGES or GSTO1 or HPGDS or GSTM4 or GSTA4 or GSTA3 or GSTA5 or GSTK1 or GSTM2 or GSTA1 or GSTA2 | 9755286
MAR01374 | 15-deoxy-delta-12,14-PGJ2 + H2O <-> delta-12-prostaglandin J2 | cytosol | - | - | -
MAR01373 | delta-12-prostaglandin J2 <-> prostaglandin J2 | cytosol | - | - | -
MAR01332 | H2O + prostaglandin J2 -> prostaglandin D2 | cytosol | - | - | 9755286, 10200320, 10200320, 11786541, 8521498, 8521498, 11786541 Closed in the default model.
MAR01367 | GSH + prostaglandin J2 <-> S-(PGJ2)-glutathione | cytosol | 1.1.1.188, 2.5.1.18 | MGST1 or GSTO2 or GSTP1 or MGST2 or GSTT2 or GSTZ1 or GSTT2B or GSTM1 or GSTM5 or GSTM3 or MGST3 or PTGES or GSTO1 or HPGDS or GSTM4 or GSTA4 or GSTA3 or GSTA5 or AKR1C3 or GSTK1 or GSTM2 or GSTA1 or GSTA2 | 9755286, 9755286
MAR01379 | delta-12-prostaglandin J2 + GSH <-> S-(9-deoxy-delta9,12-PGD2)-glutathione | cytosol | 2.5.1.18 | MGST1 or GSTO2 or GSTP1 or MGST2 or GSTT2 or GSTZ1 or GSTT2B or GSTM1 or GSTM5 or GSTM3 or MGST3 or PTGES or GSTO1 or HPGDS or GSTM4 or GSTA4 or GSTA3 or GSTA5 or GSTK1 or GSTM2 or GSTA1 or GSTA2 | 9755286
MAR01382 | H+ + NADPH + S-(9-deoxy-delta9,12-PGD2)-glutathione <-> NADP+ + S-(11-OH-9-deoxy-delta9,12-PGD2)-glutathione | cytosol | 1.1.1.188 | AKR1C3 | 9755286
MAR01375 | 15-deoxy-prostaglandin J2 + H2O -> prostaglandin J2 | cytosol | - | - | 10200320, 8521498, 11786541 Closed in the default model.
MAR01376 | 15-deoxy-prostaglandin J2 + H2O -> delta-12-prostaglandin J2 | cytosol | - | - | 11786541, 8521498, 11786541, 8521498 Closed in the default model.
MAR01384 | 9-deoxy-delta12-PGD2 + GSH <-> S-(9-deoxy-delta12-PGD2)-glutathione | cytosol | 2.5.1.18 | MGST1 or GSTO2 or GSTP1 or MGST2 or GSTT2 or GSTZ1 or GSTT2B or GSTM1 or GSTM5 or GSTM3 or MGST3 or PTGES or GSTO1 or HPGDS or GSTM4 or GSTA4 or GSTA3 or GSTA5 or GSTK1 or GSTM2 or GSTA1 or GSTA2 | 9755286
MAR01387 | H+ + NADPH + S-(9-deoxy-delta12-PGD2)-glutathione <-> NADP+ + S-(11-hydroxy-9-deoxy-delta12-PGD2)-glutathione | cytosol | 1.1.1.188 | AKR1C3 | 9755286
MAR01388 | dihomo-gamma-linolenate + O2 -> 15-HpETrE | cytosol | 1.13.11.33 | ALOX15 or ALOX15B | - Closed in the default model.
MAR01389 | 15(S)-HETrE + H2O -> 15-HpETrE + 2 H+ | cytosol | - | - | 10617998, 1329675 Closed in the default model.
MAR01390 | dihomo-gamma-linolenate + 2 O2 -> prostaglandin G1 | cytosol | 1.14.99.1 | PTGS2 or PTGS1 | 9115911, 9732298 Closed in the default model.
MAR01391 | dihomo-gamma-linolenate + 2 O2 -> prostaglandin G1 | endoplasmic reticulum | 1.14.99.1 | PTGS2 or PTGS1 | 9115911, 9732298
MAR01393 | 2 H+ + prostaglandin G1 <-> H2O + prostaglandin H1 | endoplasmic reticulum | 1.14.99.1 | PTGS2 or PTGS1 | -
MAR01395 | H2O + prostaglandin A1 -> prostaglandin E1 | cytosol | 4.2.1.- | RPP14 or SCARF2 | 234423 Closed in the default model.
MAR01394 | prostaglandin E1 -> prostaglandin H1 | cytosol | 5.3.99.3 | PTGES3 or PTGES2 or PTGES | 9732298, 9115911 Closed in the default model.
MAR01398 | GSH + prostaglandin A1 <-> S-(PGA1)-glutathione | cytosol | 2.5.1.18 | MGST1 or GSTO2 or GSTP1 or MGST2 or GSTT2 or GSTZ1 or GSTT2B or GSTM1 or GSTM5 or GSTM3 or MGST3 or PTGES or GSTO1 or HPGDS or GSTM4 or GSTA4 or GSTA3 or GSTA5 or GSTK1 or GSTM2 or GSTA1 or GSTA2 | 9755286
MAR01401 | prostaglandin A1 -> prostaglandin C1 | cytosol | 5.3.3.9 | - | 234423 Closed in the default model.
MAR01402 | prostaglandin B1 -> prostaglandin C1 | cytosol | 5.3.3.9 | - | 234423 Closed in the default model.

Genes: PTGS2, PTGS1, PTGIS, PTGES3, PTGES2, PTGES, TBXAS1, RPP14, SCARF2, AKR1C3, DHRS4, CBR1, CBR3, PTGDS, HPGDS, HPGD, FAAH, MGST1, GSTO2, GSTP1, MGST2, GSTT2, GSTZ1, GSTT2B, GSTM1, GSTM5, GSTM3, MGST3, GSTO1, GSTM4, GSTA4, GSTA3, GSTA5, GSTK1, GSTM2, GSTA1, GSTA2, ALOX15, ALOX15B

Subsystem: Prostaglandin biosynthesis